# Cardiolipin Biosynthesis CL(22:5(7Z,10Z,13Z,16Z,19Z)/20:5(5Z,8Z,11Z,14Z,17Z)/20:4(5Z,8Z,11Z,14Z)/16:1(9Z)) (SMP0252579)

Organism: Homo sapiens
Category: Metabolite Pathway / Metabolic

## Summary
Cardiolipin (CL) is an important component of the inner mitochondrial membrane where it constitutes about 20% of the total lipid composition. It is essential for the optimal function of numerous enzymes that are involved in mitochondrial energy metabolism (Wikipedia). Cardiolipin biosynthesis occurs mainly in the mitochondria, but there also exists an alternative synthesis route for CDP-diacylglycerol that takes place in the endoplasmic reticulum. This second route may supplement this pathway. All membrane-localized enzymes are coloured dark green in the image. First, dihydroxyacetone phosphate (or glycerone phosphate) from glycolysis is used by the cytosolic enzyme glycerol-3-phosphate dehydrogenase [NAD(+)] to synthesize sn-glycerol 3-phosphate. Second, the mitochondrial outer membrane enzyme glycerol-3-phosphate acyltransferase esterifies an acyl-group to the sn-1 position of sn-glycerol 3-phosphate to form 1-acyl-sn-glycerol 3-phosphate (lysophosphatidic acid or LPA). Third, the enzyme 1-acyl-sn-glycerol-3-phosphate acyltransferase converts LPA into phosphatidic acid (PA or 1,2-diacyl-sn-glycerol 3-phosphate) by esterifying an acyl-group to the sn-2 position of the glycerol backbone. PA is then transferred to the inner mitochondrial membrane to continue cardiolipin synthesis. Fourth, magnesium-dependent phosphatidate cytidylyltransferase catalyzes the conversion of PA into CDP-diacylglycerol. Fifth, CDP-diacylglycerol--glycerol-3-phosphate 3-phosphatidyltransferase synthesizes phosphatidylglycerophosphate (PGP). Sixth, phosphatidylglycerophosphatase and protein-tyrosine phosphatase dephosphorylates PGP to form phosphatidylglycerol (PG). Last, cardiolipin synthase catalyzes the synthesis of cardiolipin by transferring a phosphatidyl group from a second CDP-diacylglycerol to PG. It requires a divalent metal cation cofactor.

## Proteins
Glycerol-3-phosphate dehydrogenase [NAD(+)], cytoplasmic (GPD1, P21695); 1-Acyl-sn-glycerol-3-phosphate acyltransferase epsilon (AGPAT5, Q9NUQ2); Phosphatidate cytidylyltransferase 2 (CDS2, O95674); CDP-diacylglycerol--glycerol-3-phosphate 3-phosphatidyltransferase, mitochondrial (PGS1, Q32NB8); Phosphatidylglycerophosphatase and protein-tyrosine phosphatase 1 (PTPMT1, Q8WUK0); Cardiolipin synthase (CRLS1, Q9UJA2); Glycerol-3-phosphate acyltransferase

## Genes in the diagram
GPAM

## Metabolites
CDP-DG(20:4(5Z,8Z,11Z,14Z)/16:1(9Z)); Clupanodonoyl-CoA; Coenzyme A; Cytidine monophosphate; Cytidine triphosphate; Dihydroxyacetone phosphate; Eicosapentaenoyl-CoA; Glycerol 3-phosphate; Hydrogen Ion; LysoPA(22:5(7Z,10Z,13Z,16Z,19Z)/0:0); NAD; NADH; PA(22:5(7Z,10Z,13Z,16Z,19Z)/20:5(5Z,8Z,11Z,14Z,17Z)); PG(16:0/16:0); Phosphate; Pyrophosphate; Water

## Reactions among these elements
1. Dihydroxyacetone phosphate + NADH => Glycerol 3-phosphate + NAD; catalyst: Glycerol-3-phosphate dehydrogenase [NAD(+)], cytoplasmic (GPD1)
2. Clupanodonoyl-CoA + Glycerol 3-phosphate => Coenzyme A + LysoPA(22:5(7Z,10Z,13Z,16Z,19Z)/0:0); catalyst: Glycerol-3-phosphate acyltransferase (GPAM)

## References
PMID 16678169, PMID 21173190, PMID 22409430, PMID 18238778, PMID 16460752, PMID 24549054, PMID 7772607, PMID 14702039, PMID 17974005